Path2Models BMID000000142844: Fluorobenzoate degradation
Organism: Escherichia coli Xuzhou21
2 reactions and 2 genes.
The model assigns no subsystems; reactions are grouped by the KEGG pathway of their KEGG reaction, so a group may be only a fragment of its pathway. Arrows are two-way because the pipeline did not curate directions.

reaction | equation | compartment | EC | gene rule | PMID
MNXR60665_i: 4-fluoromuconolactone lactonohydrolase | H2O + 4-Fluoromuconolactone ⇌ 2 H(+) + maleylacetate + fluoride | intracellular | 3.1.1.45 | CDCO157_3627 or CDCO157_4498 | -
MNXR60664_i: 5-fluoromuconolactone lactonohydrolase | H2O + 5-Fluoromuconolactone ⇌ 2 H(+) + maleylacetate + fluoride | intracellular | 3.1.1.45 | CDCO157_3627 or CDCO157_4498 | -

Genes: CDCO157_3627, CDCO157_4498